Vitamin B6 metabolism in an organism or community that the file does not name
Subsystem of Sporosarcina_sp_MAG_01_testmultiplegenomes (TheMEMOLab/SalmonMicrobialGenomeAtlas_SMGA), a genome-scale metabolic model of an organism or community that the file does not name. It holds 3 reactions and 4 genes.
The model file names no subsystems; reactions are grouped by the subsystem or pathway that their identifiers have in BiGG, VMH, KEGG or MetaCyc, so a group may be only a fragment of its pathway.

1. O Phospho 4 hydroxy L threonine 2 oxoglutarate aminotransferase (R_rxn03445), EC 2.6.1.52
   2-Oxoglutarate + O-Phospho-4-hydroxy-L-threonine <=> L-Glutamate + 2-Oxo-3-hydroxy-4-phosphobutanoate  (cytosol)
   Genes: Sporosarcina_sp._MAG_01__testmultiplegenomes.RAST.CDS.2302

2. O Phospho 4 hydroxy L threonine phospho lyase adding water (R_rxn03446), EC 4.2.3.1
   H2O + O-Phospho-4-hydroxy-L-threonine => Phosphate + 4-Hydroxy-L-threonine  (cytosol)
   Genes: Sporosarcina_sp._MAG_01__testmultiplegenomes.RAST.CDS.1294 or Sporosarcina_sp._MAG_01__testmultiplegenomes.RAST.CDS.214

3. Pyridoxal 5 phosphate synthase (R_rxn05144)
   L-Glutamine + Glyceraldehyde 3-phosphate + D-Ribulose 5-phosphate => 3 H2O + H+ + Phosphate + L-Glutamate + Pyridoxal 5'-phosphate  (cytosol)
   Genes: Sporosarcina_sp._MAG_01__testmultiplegenomes.RAST.CDS.282

Genes: Sporosarcina_sp._MAG_01__testmultiplegenomes.RAST.CDS.2302, Sporosarcina_sp._MAG_01__testmultiplegenomes.RAST.CDS.1294, Sporosarcina_sp._MAG_01__testmultiplegenomes.RAST.CDS.214, Sporosarcina_sp._MAG_01__testmultiplegenomes.RAST.CDS.282